Cardiolipin Biosynthesis CL(11:0/a-13:0/20:0/i-24:0) (SMP0260214)

Organism: Mus musculus
Category: Metabolite Pathway / Metabolic

Summary
Cardiolipin (CL) is an important component of the inner mitochondrial membrane where it constitutes about 20% of the total lipid composition. It is essential for the optimal function of numerous enzymes that are involved in mitochondrial energy metabolism (Wikipedia). Cardiolipin biosynthesis occurs mainly in the mitochondria, but there also exists an alternative synthesis route for CDP-diacylglycerol that takes place in the endoplasmic reticulum. This second route may supplement this pathway. All membrane-localized enzymes are coloured dark green in the image. First, dihydroxyacetone phosphate (or glycerone phosphate) from glycolysis is used by the cytosolic enzyme glycerol-3-phosphate dehydrogenase [NAD(+)] to synthesize sn-glycerol 3-phosphate. Second, the mitochondrial outer membrane enzyme glycerol-3-phosphate acyltransferase esterifies an acyl-group to the sn-1 position of sn-glycerol 3-phosphate to form 1-acyl-sn-glycerol 3-phosphate (lysophosphatidic acid or LPA). Third, the enzyme 1-acyl-sn-glycerol-3-phosphate acyltransferase converts LPA into phosphatidic acid (PA or 1,2-diacyl-sn-glycerol 3-phosphate) by esterifying an acyl-group to the sn-2 position of the glycerol backbone. PA is then transferred to the inner mitochondrial membrane to continue cardiolipin synthesis. Fourth, magnesium-dependent phosphatidate cytidylyltransferase catalyzes the conversion of PA into CDP-diacylglycerol. Fifth, CDP-diacylglycerol--glycerol-3-phosphate 3-phosphatidyltransferase synthesizes phosphatidylglycerophosphate (PGP). Sixth, phosphatidylglycerophosphatase and protein-tyrosine phosphatase dephosphorylates PGP to form phosphatidylglycerol (PG). Last, cardiolipin synthase catalyzes the synthesis of cardiolipin by transferring a phosphatidyl group from a second CDP-diacylglycerol to PG. It requires a divalent metal cation cofactor.

References
PMID 3027100, PMID 3755721, PMID 3015943, PMID 1721057, PMID 16682971, PMID 16141072